Degradation of aromatic compounds - Cupriavidus sp. USMAHM13
KEGG pathway ccup01220
Organism: Cupriavidus sp. USMAHM13 (Prokaryotes > Bacteria > Betaproteobacteria > Cupriavidus)
The steps and any description are KEGG's general ones. This genome's genes are matched to them by orthology.
Class: Pathway map

Catechol meta-cleavage, catechol => acetyl-CoA / 4-methylcatechol => propanoyl-CoA (module M00569, complete in this genome)
1) Catechol => 2-Hydroxymuconate semialdehyde. Catechol + Oxygen <=> 2-Hydroxymuconate semialdehyde (R00816, EC 1.13.11.2). Catalysed by catechol 2,3-dioxygenase: BKK81_27080.
2) 2-Hydroxymuconate semialdehyde => 2-Hydroxymuconate. 2-Hydroxymuconate semialdehyde + NAD+ + H2O <=> 2-Hydroxymuconate + NADH + H+ (R02762, EC 1.2.1.85). Catalysed by aminomuconate-semialdehyde/2-hydroxymuconate-6-semialdehyde dehydrogenase: BKK81_23305, BKK81_27085.
3) 2-Hydroxymuconate <=> gamma-Oxalocrotonate (R03966, EC 5.3.2.6). Catalysed by 4-oxalocrotonate tautomerase: BKK81_15435, BKK81_17320, BKK81_27100.
4) gamma-Oxalocrotonate => 2-Hydroxy-2,4-pentadienoate. gamma-Oxalocrotonate <=> 2-Hydroxy-2,4-pentadienoate + CO2 (R02602, EC 4.1.1.77). Catalysed by 2-oxo-3-hexenedioate decarboxylase: BKK81_23320, BKK81_27095.
5) 2-Hydroxy-2,4-pentadienoate => 4-Hydroxy-2-oxopentanoate. 2-Hydroxy-2,4-pentadienoate + H2O <=> 4-Hydroxy-2-oxopentanoate (R02601, EC 4.2.1.80). Catalysed by 2-keto-4-pentenoate hydratase: BKK81_06165, BKK81_23315, BKK81_23755, BKK81_25725; 2-oxopent-4-enoate/cis-2-oxohex-4-enoate hydratase: BKK81_19910, BKK81_27090.
6) 4-Hydroxy-2-oxopentanoate => Pyruvate + Acetaldehyde. Acetaldehyde + Pyruvate <=> 4-Hydroxy-2-oxopentanoate (R00750, EC 4.1.3.39). Catalysed by 4-hydroxy 2-oxovalerate aldolase: BKK81_05965.
7) Acetaldehyde => Acetyl-CoA. Acetaldehyde + CoA + NAD+ <=> Acetyl-CoA + NADH + H+ (R00228, EC 1.2.1.10). Catalysed by acetaldehyde dehydrogenase: BKK81_05960.
8) New starting compound: 4-Methylcatechol => 2-Hydroxy-5-methyl-cis,cis-muconic semialdehyde. 4-Methylcatechol + Oxygen <=> 2-Hydroxy-5-methyl-cis,cis-muconic semialdehyde (R05295, EC 1.13.11.2). Catalysed by catechol 2,3-dioxygenase: BKK81_27080.
9) 2-Hydroxy-5-methyl-cis,cis-muconic semialdehyde => 2-Hydroxy-5-methyl-cis,cis-muconate. 2-Hydroxy-5-methyl-cis,cis-muconic semialdehyde + NAD+ + H2O <=> 2-Hydroxy-5-methyl-cis,cis-muconate + NADH + H+ (R05353, EC 1.2.1.85). Catalysed by aminomuconate-semialdehyde/2-hydroxymuconate-6-semialdehyde dehydrogenase: BKK81_23305, BKK81_27085.
10) 2-Hydroxy-5-methyl-cis,cis-muconate <=> 2-Oxo-5-methyl-cis-muconate (R05389, EC 5.3.2.6). Catalysed by 4-oxalocrotonate tautomerase: BKK81_15435, BKK81_17320, BKK81_27100.
11) 2-Oxo-5-methyl-cis-muconate => 2-Hydroxy-cis-hex-2,4-dienoate. 2-Oxo-5-methyl-cis-muconate <=> 2-Hydroxy-cis-hex-2,4-dienoate + CO2 (R05374, EC 4.1.1.77). Catalysed by 2-oxo-3-hexenedioate decarboxylase: BKK81_23320, BKK81_27095.
12) 2-Hydroxy-cis-hex-2,4-dienoate => 4-Hydroxy-2-oxohexanoic acid. 2-Hydroxy-cis-hex-2,4-dienoate + H2O <=> 4-Hydroxy-2-oxohexanoic acid (R05864, EC 4.2.1.132). Catalysed by 2-oxopent-4-enoate/cis-2-oxohex-4-enoate hydratase: BKK81_19910, BKK81_27090.
13) 4-Hydroxy-2-oxohexanoic acid => Pyruvate + Propanal. Reaction R05298. No gene is listed for this step.
14) Propanal => Propanoyl-CoA. Reaction R09097. No gene is listed for this step.

Benzoate degradation, benzoate => catechol / methylbenzoate => methylcatechol (module M00551, complete in this genome)
1) Benzoate => (1R,6S)-1,6-Dihydroxycyclohexa-2,4-diene-1-carboxylate. Benzoate + NADH + H+ + Oxygen <=> (1R,6S)-1,6-Dihydroxycyclohexa-2,4-diene-1-carboxylate + NAD+ (R05621, EC 1.14.12.10). Catalysed by benzoate/toluate 1,2-dioxygenase subunit alpha: BKK81_23205; benzoate/toluate 1,2-dioxygenase subunit beta: BKK81_23210; benzoate/toluate 1,2-dioxygenase reductase component: BKK81_23215.
2) (1R,6S)-1,6-Dihydroxycyclohexa-2,4-diene-1-carboxylate => Catechol. (1R,6S)-1,6-Dihydroxycyclohexa-2,4-diene-1-carboxylate + NAD+ <=> Catechol + NADH + CO2 + H+ (R00813, EC 1.3.1.25). Catalysed by dihydroxycyclohexadiene carboxylate dehydrogenase: benD (BKK81_23220).
3) New starting compound: Toluate => cis-1,2-Dihydroxy-4-methylcyclohexa-3,5-diene-1-carboxylate. Toluate + Oxygen + NADH + H+ <=> cis-1,2-Dihydroxy-4-methylcyclohexa-3,5-diene-1-carboxylate + NAD+ (R05290, EC 1.14.12.-). Catalysed by benzoate/toluate 1,2-dioxygenase subunit alpha: BKK81_23205; benzoate/toluate 1,2-dioxygenase subunit beta: BKK81_23210; benzoate/toluate 1,2-dioxygenase reductase component: BKK81_23215.
4) cis-1,2-Dihydroxy-4-methylcyclohexa-3,5-diene-1-carboxylate => 4-Methylcatechol. cis-1,2-Dihydroxy-4-methylcyclohexa-3,5-diene-1-carboxylate + NAD+ <=> 4-Methylcatechol + CO2 + NADH + H+ (R05292, EC 1.3.1.67). Catalysed by dihydroxycyclohexadiene carboxylate dehydrogenase: benD.
5) New starting compound: o-Toluate => 1,2-Dihydroxy-6-methylcyclohexa-3,5-dienecarboxylate. o-Toluate + Oxygen + NADH + H+ <=> 1,2-Dihydroxy-6-methylcyclohexa-3,5-dienecarboxylate + NAD+ (R05428, EC 1.14.12.-). Catalysed by benzoate/toluate 1,2-dioxygenase subunit alpha: BKK81_23205; benzoate/toluate 1,2-dioxygenase subunit beta: BKK81_23210; benzoate/toluate 1,2-dioxygenase reductase component: BKK81_23215.
6) 1,2-Dihydroxy-6-methylcyclohexa-3,5-dienecarboxylate => 2,3-Dihydroxytoluene. 1,2-Dihydroxy-6-methylcyclohexa-3,5-dienecarboxylate + NAD+ <=> 2,3-Dihydroxytoluene + NADH + CO2 + H+ (R05314, EC 1.3.1.68). Catalysed by dihydroxycyclohexadiene carboxylate dehydrogenase: benD.
7) New starting compound: m-Methylbenzoate => 1,6-Dihydroxy-5-methylcyclohexa-2,4-dienecarboxylate. m-Methylbenzoate + NADH + Oxygen + H+ <=> 1,6-Dihydroxy-5-methylcyclohexa-2,4-dienecarboxylate + NAD+ (R05665, EC 1.14.12.-). Catalysed by benzoate/toluate 1,2-dioxygenase subunit alpha: BKK81_23205; benzoate/toluate 1,2-dioxygenase subunit beta: BKK81_23210; benzoate/toluate 1,2-dioxygenase reductase component: BKK81_23215.
8) 1,6-Dihydroxy-5-methylcyclohexa-2,4-dienecarboxylate => 2,3-Dihydroxytoluene. 1,6-Dihydroxy-5-methylcyclohexa-2,4-dienecarboxylate + NAD+ <=> 2,3-Dihydroxytoluene + CO2 + NADH + H+ (R05309, EC 1.3.1.-). Catalysed by dihydroxycyclohexadiene carboxylate dehydrogenase: benD.

Trans-cinnamate degradation, trans-cinnamate => acetyl-CoA (module M00545, complete in this genome)
1) trans-Cinnamate => cis-3-(3-Carboxyethenyl)-3,5-cyclohexadiene-1,2-diol. Reaction R06783. No gene is listed for this step.
2) cis-3-(3-Carboxyethenyl)-3,5-cyclohexadiene-1,2-diol => trans-2,3-Dihydroxycinnamate. Reaction R06785. No gene is listed for this step.
3) From the substrate of step 1: trans-Cinnamate => trans-3-Hydroxycinnamate. Reaction R06781. No gene is listed for this step.
4) trans-3-Hydroxycinnamate => trans-2,3-Dihydroxycinnamate. trans-3-Hydroxycinnamate + Oxygen + NADH + H+ <=> trans-2,3-Dihydroxycinnamate + H2O + NAD+ (R06787, EC 1.14.13.127). Catalysed by 3-(3-hydroxy-phenyl)propionate hydroxylase: BKK81_18745, BKK81_21915, BKK81_23890.
5) trans-2,3-Dihydroxycinnamate => 2-Hydroxy-6-ketononatrienedioate. trans-2,3-Dihydroxycinnamate + Oxygen <=> 2-Hydroxy-6-ketononatrienedioate (R06788, EC 1.13.11.16). Catalysed by 2,3-dihydroxyphenylpropionate 1,2-dioxygenase: mhpB (BKK81_25720).
6) 2-Hydroxy-6-ketononatrienedioate => 2-Hydroxy-2,4-pentadienoate. 2-Hydroxy-6-ketononatrienedioate + H2O <=> 2-Hydroxy-2,4-pentadienoate + Fumarate (R06789, EC 3.7.1.14). Catalysed by 2-hydroxy-6-oxonona-2,4-dienedioate hydrolase: BKK81_19915, BKK81_25410.
7) 2-Hydroxy-2,4-pentadienoate => 4-Hydroxy-2-oxopentanoate. Reaction R02601 (BKK81_06165, BKK81_23315, BKK81_23755, BKK81_25725, BKK81_19910, BKK81_27090), as in step 5 of module M00569.
8) 4-Hydroxy-2-oxopentanoate => Acetaldehyde. Reaction R00750 (BKK81_05965), as in step 6 of module M00569.
9) Acetaldehyde => Acetyl-CoA. Reaction R00228 (BKK81_05960), as in step 7 of module M00569.

Homoprotocatechuate degradation, homoprotocatechuate => 2-oxohept-3-enedioate (module M00533, complete in this genome)
1) 3,4-Dihydroxyphenylacetate => 2-Hydroxy-5-carboxymethylmuconate semialdehyde. 3,4-Dihydroxyphenylacetate + Oxygen <=> 2-Hydroxy-5-carboxymethylmuconate semialdehyde (R03303, EC 1.13.11.15). Catalysed by 3,4-dihydroxyphenylacetate 2,3-dioxygenase: BKK81_27585.
2) 2-Hydroxy-5-carboxymethylmuconate semialdehyde => 5-Carboxymethyl-2-hydroxymuconate. 2-Hydroxy-5-carboxymethylmuconate semialdehyde + NAD+ + H2O <=> 5-Carboxymethyl-2-hydroxymuconate + NADH + H+ (R04418, EC 1.2.1.60). Catalysed by 5-carboxymethyl-2-hydroxymuconic-semialdehyde dehydrogenase: BKK81_27580.
3) 5-Carboxymethyl-2-hydroxymuconate <=> 5-Carboxy-2-oxohept-3-enedioate (R04379, EC 5.3.3.10). Catalysed by 5-carboxymethyl-2-hydroxymuconate isomerase: BKK81_18325, BKK81_27590, BKK81_30330.
4) 5-Carboxy-2-oxohept-3-enedioate => 2-Hydroxyhepta-2,4-dienedioate. 5-Carboxy-2-oxohept-3-enedioate <=> 2-Hydroxyhepta-2,4-dienedioate + CO2 (R04380, EC 4.1.1.68). Catalysed by 5-oxopent-3-ene-1,2,5-tricarboxylate decarboxylase / 2-hydroxyhepta-2,4-diene-1,7-dioate isomerase: BKK81_27570, BKK81_27575.
5) 2-Hydroxyhepta-2,4-dienedioate => 2-Oxohept-3-enedioate. 2-Oxohept-3-enedioate <=> 2-Hydroxyhepta-2,4-dienedioate (R04134, EC 5.3.3.-). Catalysed by 5-oxopent-3-ene-1,2,5-tricarboxylate decarboxylase / 2-hydroxyhepta-2,4-diene-1,7-dioate isomerase: BKK81_27570, BKK81_27575.

Catechol ortho-cleavage, catechol => 3-oxoadipate (module M00568, complete in this genome)
1) Catechol => cis,cis-Muconate. Catechol + Oxygen <=> cis,cis-Muconate (R00817, EC 1.13.11.1). Catalysed by catechol 1,2-dioxygenase: BKK81_02115, BKK81_23200.
2) cis,cis-Muconate <=> (S)-5-Oxo-2,5-dihydrofuran-2-acetate (R06989, EC 5.5.1.1). Catalysed by muconate cycloisomerase: BKK81_23195, BKK81_28965.
3) (S)-5-Oxo-2,5-dihydrofuran-2-acetate <=> 2-Oxo-2,3-dihydrofuran-5-acetate (R06990, EC 5.3.3.4). Catalysed by muconolactone D-isomerase: BKK81_02230, BKK81_28940, BKK81_28970.
4) 2-Oxo-2,3-dihydrofuran-5-acetate => 3-Oxoadipate. 2-Oxo-2,3-dihydrofuran-5-acetate + H2O <=> 3-Oxoadipate (R02991, EC 3.1.1.24). Catalysed by 3-oxoadipate enol-lactonase: BKK81_03105, BKK81_12315, BKK81_15645, BKK81_28935; 3-oxoadipate enol-lactonase / 4-carboxymuconolactone decarboxylase: BKK81_28415.

Benzene degradation, benzene => catechol (module M00548, complete in this genome)
1) Benzene => Phenol. Benzene + Oxygen + NADH + H+ <=> Phenol + NAD+ + H2O (R10042, EC 1.14.13.244). Catalysed by phenol/toluene 2-monooxygenase (NADH) P3/A3: BKK81_27060; phenol/toluene 2-monooxygenase (NADH) P1/A1: BKK81_27050; phenol/toluene 2-monooxygenase (NADH) P2/A2: BKK81_27055; phenol/toluene 2-monooxygenase (NADH) P4/A4: BKK81_27065; phenol/toluene 2-monooxygenase (NADH) P5/A5: BKK81_27070; phenol/toluene 2-monooxygenase (NADH) P0/A0: BKK81_27045.
2) Phenol => Catechol. Phenol + Oxygen + NADH + H+ <=> Catechol + NAD+ + H2O (R10043, EC 1.14.13.244). Catalysed by phenol/toluene 2-monooxygenase (NADH) P3/A3: BKK81_27060; phenol/toluene 2-monooxygenase (NADH) P1/A1: BKK81_27050; phenol/toluene 2-monooxygenase (NADH) P2/A2: BKK81_27055; phenol/toluene 2-monooxygenase (NADH) P4/A4: BKK81_27065; phenol/toluene 2-monooxygenase (NADH) P5/A5: BKK81_27070; phenol/toluene 2-monooxygenase (NADH) P0/A0: BKK81_27045.

Xylene degradation, xylene => methylbenzoate (module M00537, partly present)
1) p-Xylene => 4-Methylbenzyl alcohol. Reaction R05288. No gene is listed for this step.
2) 4-Methylbenzyl alcohol => p-Tolualdehyde. 4-Methylbenzyl alcohol + NAD+ <=> p-Tolualdehyde + NADH + H+ (R05282, EC 1.1.1.90). Catalysed by aryl-alcohol dehydrogenase: BKK81_31240.
3) p-Tolualdehyde => Toluate. p-Tolualdehyde + NADP+ + H2O <=> Toluate + NADPH + H+ (R05289, EC 1.2.1.28). Catalysed by benzaldehyde dehydrogenase (NAD): BKK81_11780, BKK81_19120.
4) New starting compound: o-Xylene => 2-Methylbenzyl alcohol. Reaction R05442. No gene is listed for this step.
5) 2-Methylbenzyl alcohol => 2-Methylbenzaldehyde. 2-Methylbenzyl alcohol + NAD+ <=> 2-Methylbenzaldehyde + NADH + H+ (R05348, EC 1.1.1.90). Catalysed by aryl-alcohol dehydrogenase: BKK81_31240.
6) 2-Methylbenzaldehyde => o-Toluate. 2-Methylbenzaldehyde + NADP+ + H2O <=> o-Toluate + NADPH + H+ (R05663, EC 1.2.1.28). Catalysed by benzaldehyde dehydrogenase (NAD): BKK81_11780, BKK81_19120.
7) New starting compound: m-Xylene => 3-Methylbenzyl alcohol. Reaction R05443. No gene is listed for this step.
8) 3-Methylbenzyl alcohol => 3-Methylbenzaldehyde. 3-Methylbenzyl alcohol + NAD+ <=> 3-Methylbenzaldehyde + NADH + H+ (R05347, EC 1.1.1.90). Catalysed by aryl-alcohol dehydrogenase: BKK81_31240.
9) 3-Methylbenzaldehyde => m-Methylbenzoate. 3-Methylbenzaldehyde + NADP+ + H2O <=> m-Methylbenzoate + NADPH + H+ (R05664, EC 1.2.1.28). Catalysed by benzaldehyde dehydrogenase (NAD): BKK81_11780, BKK81_19120.

Toluene degradation, toluene => benzoate (module M00538, partly present)
1) Toluene => Benzyl alcohol. Benzyl alcohol + 2 Oxidized ferredoxin + H2O <=> Toluene + Oxygen + 2 Reduced ferredoxin + 2 H+ (R02550, EC 1.14.15.26, 1.14.13.-). Catalysed by toluene monooxygenase electron transfer component: BKK81_02070.
2) Benzyl alcohol => Benzaldehyde. Benzyl alcohol + NAD+ <=> Benzaldehyde + NADH + H+ (R01763, EC 1.1.1.90). Catalysed by aryl-alcohol dehydrogenase: BKK81_31240.
3) Benzaldehyde => Benzoate. Benzaldehyde + NAD+ + H2O <=> Benzoate + NADH + H+ (R01419, EC 1.2.1.28). Catalysed by benzaldehyde dehydrogenase (NAD): BKK81_11780, BKK81_19120.

Further reactions
* Naphthalene => cis-1,2-Dihydronaphthalene-1,2-diol. Naphthalene + Oxygen + NADH + H+ <=> cis-1,2-Dihydronaphthalene-1,2-diol + NAD+ (R02968, EC 1.14.12.12). Catalysed by naphthalene 1,2-dioxygenase ferredoxin component: BKK81_31205; naphthalene 1,2-dioxygenase ferredoxin reductase component: BKK81_31190.
* 2-Hydroxycyclohexane-1-carbonyl-CoA => 2-Oxocyclohexane-1-carbonyl-CoA. 2-Hydroxycyclohexane-1-carbonyl-CoA + NAD+ <=> 2-Oxocyclohexane-1-carbonyl-CoA + NADH + H+ (R05582, EC 1.1.1.-). Catalysed by 2-hydroxycyclohexanecarboxyl-CoA dehydrogenase: BKK81_31225.
* 2-Oxocyclohexane-1-carbonyl-CoA => Pimeloyl-CoA. 2-Oxocyclohexane-1-carbonyl-CoA + H2O <=> Pimeloyl-CoA (R05592, EC 3.1.2.-). Catalysed by 2-ketocyclohexanecarboxyl-CoA hydrolase: BKK81_31220.
* Phthalate => cis-4,5-Dihydroxycyclohexa-1(6),2-diene-1,2-dicarboxylate. Phthalate + Oxygen + NADH + H+ <=> cis-4,5-Dihydroxycyclohexa-1(6),2-diene-1,2-dicarboxylate + NAD+ (R03630, EC 1.14.12.7). Catalysed by phthalate 4,5-dioxygenase: BKK81_29815.
* Succinate + 2-Hydroxy-2,4-pentadienoate => 2-Hydroxy-6-oxonona-2,4-diene-1,9-dioate. 2-Hydroxy-2,4-pentadienoate + Succinate <=> 2-Hydroxy-6-oxonona-2,4-diene-1,9-dioate + H2O (R02603, EC 3.7.1.14). Catalysed by 2-hydroxy-6-oxonona-2,4-dienedioate hydrolase: BKK81_19915, BKK81_25410.
* 4-Methylcatechol => 3-Methyl-cis,cis-hexadienedioate. 4-Methylcatechol + Oxygen <=> 3-Methyl-cis,cis-hexadienedioate (R05299, EC 1.13.11.1). Catalysed by catechol 1,2-dioxygenase: BKK81_02115, BKK81_23200.
* 3-Methyl-cis,cis-hexadienedioate <=> 3-Methylmuconolactone (R09229, EC 5.5.1.1). Catalysed by muconate cycloisomerase: BKK81_23195, BKK81_28965.
* Toluate => cis-1,2-Dihydroxy-4-methylcyclohexa-3,5-diene-1-carboxylate. Toluate + Oxygen + NADPH + H+ <=> cis-1,2-Dihydroxy-4-methylcyclohexa-3,5-diene-1-carboxylate + NADP+ (R05291, EC 1.14.12.-). Catalysed by benzoate/toluate 1,2-dioxygenase subunit alpha: BKK81_23205; benzoate/toluate 1,2-dioxygenase subunit beta: BKK81_23210; benzoate/toluate 1,2-dioxygenase reductase component: BKK81_23215.
* cis-1,2-Dihydroxy-4-methylcyclohexa-3,5-diene-1-carboxylate => 4-Methylcatechol. cis-1,2-Dihydroxy-4-methylcyclohexa-3,5-diene-1-carboxylate + NADP+ <=> 4-Methylcatechol + CO2 + NADPH + H+ (R05293, EC 1.3.1.67). Catalysed by dihydroxycyclohexadiene carboxylate dehydrogenase: benD.
* 3,4-Dihydroxybenzoate => 3-Carboxy-cis,cis-muconate. 3,4-Dihydroxybenzoate + Oxygen <=> 3-Carboxy-cis,cis-muconate (R01631, EC 1.13.11.3). Catalysed by protocatechuate 3,4-dioxygenase, alpha subunit: BKK81_20080, BKK81_28405; protocatechuate 3,4-dioxygenase, beta subunit: BKK81_20085, BKK81_28400.
* 3-Carboxy-cis,cis-muconate => 2-Carboxy-2,5-dihydro-5-oxofuran-2-acetate. 2-Carboxy-2,5-dihydro-5-oxofuran-2-acetate <=> 3-Carboxy-cis,cis-muconate (R03307, EC 5.5.1.2). Catalysed by 3-carboxy-cis,cis-muconate cycloisomerase: BKK81_20375, BKK81_28410, BKK81_32490.
* 2-Carboxy-2,5-dihydro-5-oxofuran-2-acetate => 2-Oxo-2,3-dihydrofuran-5-acetate. 2-Carboxy-2,5-dihydro-5-oxofuran-2-acetate <=> 2-Oxo-2,3-dihydrofuran-5-acetate + CO2 (R03470, EC 4.1.1.44). Catalysed by 4-carboxymuconolactone decarboxylase: BKK81_05040; 3-oxoadipate enol-lactonase / 4-carboxymuconolactone decarboxylase: BKK81_28415.
* 4-Hydroxybenzoate => 3,4-Dihydroxybenzoate. 4-Hydroxybenzoate + Oxygen + NADPH + H+ <=> 3,4-Dihydroxybenzoate + NADP+ + H2O (R01298, EC 1.14.13.2). Catalysed by p-hydroxybenzoate 3-monooxygenase: BKK81_21095.
* Benzoate => (1R,6S)-1,6-Dihydroxycyclohexa-2,4-diene-1-carboxylate. Benzoate + NADPH + H+ + Oxygen <=> (1R,6S)-1,6-Dihydroxycyclohexa-2,4-diene-1-carboxylate + NADP+ (R05622, EC 1.14.12.10). Catalysed by benzoate/toluate 1,2-dioxygenase subunit alpha: BKK81_23205; benzoate/toluate 1,2-dioxygenase subunit beta: BKK81_23210; benzoate/toluate 1,2-dioxygenase reductase component: BKK81_23215.
* 2,3-Dihydroxytoluene => 2-Hydroxy-6-keto-2,4-heptadienoate. 2,3-Dihydroxytoluene + Oxygen <=> 2-Hydroxy-6-keto-2,4-heptadienoate (R04089, EC 1.13.11.2). Catalysed by catechol 2,3-dioxygenase: BKK81_27080.
* Toluene => o-Cresol. Toluene + Oxygen + NADH + H+ <=> o-Cresol + NAD+ + H2O (R03560, EC 1.14.13.243). Catalysed by phenol/toluene 2-monooxygenase (NADH) P3/A3: BKK81_27060; phenol/toluene 2-monooxygenase (NADH) P1/A1: BKK81_27050; phenol/toluene 2-monooxygenase (NADH) P2/A2: BKK81_27055; phenol/toluene 2-monooxygenase (NADH) P4/A4: BKK81_27065; phenol/toluene 2-monooxygenase (NADH) P5/A5: BKK81_27070; phenol/toluene 2-monooxygenase (NADH) P0/A0: BKK81_27045.
* o-Cresol => 2,3-Dihydroxytoluene. o-Cresol + Oxygen + NADH + H+ <=> 2,3-Dihydroxytoluene + NAD+ + H2O (R03608, EC 1.14.13.243). Catalysed by phenol/toluene 2-monooxygenase (NADH) P3/A3: BKK81_27060; phenol/toluene 2-monooxygenase (NADH) P1/A1: BKK81_27050; phenol/toluene 2-monooxygenase (NADH) P2/A2: BKK81_27055; phenol/toluene 2-monooxygenase (NADH) P4/A4: BKK81_27065; phenol/toluene 2-monooxygenase (NADH) P5/A5: BKK81_27070; phenol/toluene 2-monooxygenase (NADH) P0/A0: BKK81_27045.
* Toluene => 3-Cresol. Toluene + Oxygen + NADPH + H+ <=> 3-Cresol + NADP+ + H2O (R03562, EC 1.14.13.-). Catalysed by toluene monooxygenase electron transfer component: BKK81_02070.
* 3-Hydroxybenzaldehyde => 3-Hydroxybenzoate. 3-Hydroxybenzaldehyde + NAD+ + H2O <=> 3-Hydroxybenzoate + NADH + H+ (R07667, EC 1.2.1.28). Catalysed by benzaldehyde dehydrogenase (NAD): BKK81_11780, BKK81_19120.
* Toluene => 4-Cresol. Toluene + NADH + H+ + Oxygen <=> 4-Cresol + NAD+ + H2O (R05666, EC 1.14.13.236). Catalysed by toluene monooxygenase electron transfer component: BKK81_02070.
* Phenol => 4-Hydroxybenzoate. 4-Hydroxybenzoate <=> Phenol + CO2 (R01238, EC 4.1.1.61). Catalysed by flavin prenyltransferase: BKK81_18230.
* epsilon-Caprolactone => 6-Hydroxyhexanoic acid. epsilon-Caprolactone + H2O <=> 6-Hydroxyhexanoic acid (R03751, EC 3.1.1.17). Catalysed by gluconolactonase: BKK81_24895.
* 3-Vinylcatechol => 2-Hydroxy-6-oxoocta-2,4,7-trienoate. 3-Vinylcatechol + Oxygen <=> 2-Hydroxy-6-oxoocta-2,4,7-trienoate (R05404, EC 1.13.11.2). Catalysed by catechol 2,3-dioxygenase: BKK81_27080.
* Ethylbenzene => cis-1,2-Dihydro-3-ethylcatechol. Ethylbenzene + Oxygen + NADH + H+ <=> cis-1,2-Dihydro-3-ethylcatechol + NAD+ (R05440, EC 1.14.12.-). Catalysed by ethylbenzene dioxygenase subunit alpha: BKK81_23735; ethylbenzene dioxygenase subunit beta: BKK81_23740; ethylbenzene dioxygenase ferredoxin component: BKK81_23730.
* 2-Chloromaleylacetate => 2-Maleylacetate. 2-Chloromaleylacetate + NADH <=> 2-Maleylacetate + NAD+ + Cl- (R05355, EC 1.3.1.32). Catalysed by maleylacetate reductase: BKK81_27530.
* 3-(3-Hydroxyphenyl)propanoic acid => 3-(2,3-Dihydroxyphenyl)propanoate. 3-(3-Hydroxyphenyl)propanoic acid + Oxygen + NADH + H+ <=> 3-(2,3-Dihydroxyphenyl)propanoate + H2O + NAD+ (R06786, EC 1.14.13.127). Catalysed by 3-(3-hydroxy-phenyl)propionate hydroxylase: BKK81_18745, BKK81_21915, BKK81_23890.
* 3-(2,3-Dihydroxyphenyl)propanoate => 2-Hydroxy-6-oxonona-2,4-diene-1,9-dioate. 3-(2,3-Dihydroxyphenyl)propanoate + Oxygen <=> 2-Hydroxy-6-oxonona-2,4-diene-1,9-dioate (R04376, EC 1.13.11.16). Catalysed by 2,3-dihydroxyphenylpropionate 1,2-dioxygenase: mhpB.
* 1-Methylnaphthalene => cis-1,2-Dihydroxy-1,2-dihydro-8-methylnaphthalene. 1-Methylnaphthalene + Oxygen + NADH + H+ <=> cis-1,2-Dihydroxy-1,2-dihydro-8-methylnaphthalene + NAD+ (R06909, EC 1.14.12.12). Catalysed by naphthalene 1,2-dioxygenase ferredoxin component: BKK81_31205; naphthalene 1,2-dioxygenase ferredoxin reductase component: BKK81_31190.
* 1-Hydroxymethylnaphthalene => 1-Naphthaldehyde. 1-Hydroxymethylnaphthalene + NAD+ <=> 1-Naphthaldehyde + NADH + H+ (R06917, EC 1.1.1.1). Catalysed by S-(hydroxymethyl)glutathione dehydrogenase / alcohol dehydrogenase: BKK81_23435, BKK81_30895, BKK81_32790; alcohol dehydrogenase, propanol-preferring: BKK81_14410, BKK81_25205.
* (2-Naphthyl)methanol => 2-Naphthaldehyde. (2-Naphthyl)methanol + NAD+ <=> 2-Naphthaldehyde + NADH + H+ (R06927, EC 1.1.1.1). Catalysed by S-(hydroxymethyl)glutathione dehydrogenase / alcohol dehydrogenase: BKK81_23435, BKK81_30895, BKK81_32790; alcohol dehydrogenase, propanol-preferring: BKK81_14410, BKK81_25205.
* Nitrobenzene => Catechol. Nitrobenzene + Oxygen + NADH + H+ <=> Catechol + Nitrite + NAD+ (R07706, EC 1.14.12.23). Catalysed by naphthalene 1,2-dioxygenase ferredoxin component: BKK81_31205; naphthalene 1,2-dioxygenase ferredoxin reductase component: BKK81_31190.
* 2-Bromomaleylacetate => 2-Maleylacetate. 2-Bromomaleylacetate + NADH + H+ <=> 2-Maleylacetate + NAD+ + Bromide (R07781, EC 1.3.1.32). Catalysed by maleylacetate reductase: BKK81_27530.
* 2-Fluorobenzoate => 6-Fluorocyclohexadiene-cis,cis-1,2-diol-1-carboxylate. 2-Fluorobenzoate + NADH + H+ + Oxygen <=> 6-Fluorocyclohexadiene-cis,cis-1,2-diol-1-carboxylate + NAD+ (R08101, EC 1.14.12.10). Catalysed by benzoate/toluate 1,2-dioxygenase subunit alpha: BKK81_23205; benzoate/toluate 1,2-dioxygenase subunit beta: BKK81_23210; benzoate/toluate 1,2-dioxygenase reductase component: BKK81_23215.
* 3-Fluorobenzoate => 5-Fluorocyclohexadiene-cis,cis-1,2-diol-1-carboxylate. 3-Fluorobenzoate + NADH + H+ + Oxygen <=> 5-Fluorocyclohexadiene-cis,cis-1,2-diol-1-carboxylate + NAD+ (R08109, EC 1.14.12.10). Catalysed by benzoate/toluate 1,2-dioxygenase subunit alpha: BKK81_23205; benzoate/toluate 1,2-dioxygenase subunit beta: BKK81_23210; benzoate/toluate 1,2-dioxygenase reductase component: BKK81_23215.
* 5-Fluorocyclohexadiene-cis,cis-1,2-diol-1-carboxylate => 4-Fluorocatechol. 5-Fluorocyclohexadiene-cis,cis-1,2-diol-1-carboxylate + NAD+ <=> 4-Fluorocatechol + NADH + CO2 + H+ (R08112, EC 1.3.1.25). Catalysed by dihydroxycyclohexadiene carboxylate dehydrogenase: benD.
* 4-Fluorobenzoate => 4-Fluorocyclohexadiene-cis,cis-1,2-diol-1-carboxylate. 4-Fluorobenzoate + NADH + H+ + Oxygen <=> 4-Fluorocyclohexadiene-cis,cis-1,2-diol-1-carboxylate + NAD+ (R08110, EC 1.14.12.10). Catalysed by benzoate/toluate 1,2-dioxygenase subunit alpha: BKK81_23205; benzoate/toluate 1,2-dioxygenase subunit beta: BKK81_23210; benzoate/toluate 1,2-dioxygenase reductase component: BKK81_23215.
* 4-Fluorocyclohexadiene-cis,cis-1,2-diol-1-carboxylate => 4-Fluorocatechol. 4-Fluorocyclohexadiene-cis,cis-1,2-diol-1-carboxylate + NAD+ <=> 4-Fluorocatechol + NADH + CO2 + H+ (R08113, EC 1.3.1.25). Catalysed by dihydroxycyclohexadiene carboxylate dehydrogenase: benD.
* 2,4-Dinitrotoluene => 4-Methyl-5-nitrocatechol. 2,4-Dinitrotoluene + NADH + Oxygen + H+ <=> 4-Methyl-5-nitrocatechol + NAD+ + Nitrite (R09233, EC 1.14.12.24). Catalysed by naphthalene 1,2-dioxygenase ferredoxin component: BKK81_31205; naphthalene 1,2-dioxygenase ferredoxin reductase component: BKK81_31190.

Modules complete in this genome
* Homoprotocatechuate degradation, homoprotocatechuate => 2-oxohept-3-enedioate (M00533)
* Trans-cinnamate degradation, trans-cinnamate => acetyl-CoA (M00545)
* Benzene degradation, benzene => catechol (M00548)
* Benzoate degradation, benzoate => catechol / methylbenzoate => methylcatechol (M00551)
* Catechol ortho-cleavage, catechol => 3-oxoadipate (M00568)
* Catechol meta-cleavage, catechol => acetyl-CoA / 4-methylcatechol => propanoyl-CoA (M00569)
